Cardiolipin Biosynthesis CL(16:0/16:1(11Z)/16:1(9Z)/20:1(13Z)) (PW012483)

Organism: Saccharomyces cerevisiae S288C
Source: YMDB

Reactions of these enzymes among the pathway's metabolites:
1. PA(16:0/16:1(11Z)) + Hydrogen Ion + Cytidine triphosphate => Pyrophosphate + CDP-DG(16:0/16:1(11Z)); enzyme: Phosphatidate cytidylyltransferase (CDS1), Phosphatidate cytidylyltransferase, mitochondrial (TAM41)
2. CDP-DG(16:0/16:1(11Z)) + Glycerol 3-phosphate => PGP(16:0/16:1(11Z)) + Hydrogen Ion + Cytidine monophosphate; enzyme: CDP-diacylglycerol--glycerol-3-phosphate 3-phosphatidyltransferase (PGS1)
3. PGP(16:0/16:1(11Z)) + Water => Phosphate + PG(16:0/16:1(11Z)); enzyme: Phosphatidylglycerophosphatase GEP4, mitochondrial (GEP4)
4. PG(16:0/16:1(11Z)) + CDP-DG(16:1(9Z)/20:1(13Z)) => Cytidine monophosphate + Hydrogen Ion + CL(16:0/16:1(11Z)/16:1(9Z)/20:1(13Z)); enzyme: Cardiolipin synthase (CRD1)
5. CL(16:0/16:1(11Z)/16:1(9Z)/20:1(13Z)) => 1-MLCL(0:0/16:0/16:0/16:0); enzyme: Cld1p (N1P9W4)
6. 2-MLCL(16:0/16:0/16:0/0:0) => CL(16:0/16:1(11Z)/16:1(9Z)/20:1(13Z)); enzyme: Taz1p (N1NWI7)

Proteins:
Probable 1-acyl-sn-glycerol-3-phosphate acyltransferase (SLC1, YDL052C, P33333); Glycerol-3-phosphate O-acyltransferase 1 (GPT1, YBL011W, P32784); Glycerol-3-phosphate O-acyltransferase 2 (GPT2, YKR067W, P36148); Lysophospholipid acyltransferase (ALE1, YOR175C, Q08548); CDP-diacylglycerol--glycerol-3-phosphate 3-phosphatidyltransferase (PGS1, YCL004W, P25578); Phosphatidate cytidylyltransferase (CDS1, YBR029C, P38221); Cardiolipin synthase (CRD1, YDL142C, Q07560); Lipase 5 (TGL5, YOR081C, Q12043); Lipase 4 (TGL4, YKR089C, P36165); Phosphatidylglycerophosphatase GEP4, mitochondrial (GEP4, YHR100C, P38812); Taz1p (N1NWI7); Cld1p (N1P9W4); Mitochondrial distribution and morphology protein 35 (MDM35, YKL053C-A, O60200); Mitochondrial distribution and morphology protein 10 (MDM10, YAL010C, P18409); Maintenance of mitochondrial morphology protein 1 (MMM1, YLL006W, P41800); Mitochondrial distribution and morphology protein 34 (MDM34, YGL219C, P53083); Phosphatidate cytidylyltransferase, mitochondrial (TAM41, YGR046W, P53230); Protein UPS1, mitochondrial (UPS1, YLR193C, Q05776); Lysophosphatidic acid:oleoyl-CoA acyltransferase 1 (LOA1, YPR139C, Q06508); Mitochondrial distribution and morphology protein 12 (MDM12, YOL009C, Q92328)

Metabolites:
Coenzyme A; Glycerol 3-phosphate; Pyrophosphate; LPA(16:0/0:0); Cytidine triphosphate; Palmityl-CoA; Dihydroxyacetone phosphate; Cytidine monophosphate; NADPH; NADP; hexadec-2-enoyl-CoA; palmitoyl-CoA; hydron; water; phosphate; PA(16:0/16:1(9Z)); CL(16:0/16:1(11Z)/16:1(9Z)/20:1(13Z)); 1-MLCL(0:0/16:0/16:0/16:0); 2-MLCL(16:0/16:0/16:0/0:0); CDP-DG(16:0/16:1(11Z)); CDP-DG(16:1(9Z)/20:1(13Z)); PA(16:0/16:1(11Z)); PGP(16:0/16:1(11Z)); PG(16:0/16:1(11Z)); Glycerone phosphate